Fatty Acid Metabolism in Corynebacterium durum F0235
Subsystem of EMBL GEMs Corynebacterium durum F0235, a genome-scale metabolic model of Corynebacterium durum F0235. It holds 6 reactions and 1 gene.
The model file names no subsystems; reactions are grouped by the subsystem or pathway that their identifiers have in BiGG, VMH, KEGG or MetaCyc, so a group may be only a fragment of its pathway.

1. Fatty acid oxidation (n-C16:0) (FAO2)
   ATP + 8 CoA + 7 FAD + 7 H2O + Hexadecanoate (n-C16:0) + 7 NAD+ => 8 Acetyl-CoA + AMP + 7 FADH2 + 7 H+ + 7 NADH + Diphosphate  (cytosol)

2. Fatty acid synthase  n C100 (FAS100), EC 2.3.1.85
   3 H+ + Malonyl-CoA + 2 NADPH + Octanoate (n-C8:0) => CO2 + CoA + Decanoate (n-C10:0) + H2O + 2 NADP+  (cytosol)

3. Fatty acid synthase  n C120 (FAS120), EC 2.3.1.85
   Decanoate (n-C10:0) + 3 H+ + Malonyl-CoA + 2 NADPH => CO2 + CoA + Dodecanoate (n-C12:0) + H2O + 2 NADP+  (cytosol)

4. Fatty acid synthase  n C140 (FAS140), EC 2.3.1.85
   Dodecanoate (n-C12:0) + 3 H+ + Malonyl-CoA + 2 NADPH => CO2 + CoA + H2O + 2 NADP+ + Tetradecanoate (n-C14:0)  (cytosol)

5. Fatty acid oxidation (tetradecanoate) (FAO1)
   ATP + 7 CoA + 6 FAD + 6 H2O + 6 NAD+ + Tetradecanoate (n-C14:0) => 7 Acetyl-CoA + AMP + 6 FADH2 + 6 H+ + 6 NADH + Diphosphate  (cytosol)

6. Malonyl-CoA Decarboxylase cytoplasmic (MCD), EC 4.1.1.9
   H+ + Malonyl-CoA => Acetyl-CoA + CO2  (cytosol)
   Genes: WP_006061595.1